AGORA 1.03 Clostridium sp. 7_2_43FAA: Glutathione metabolism
Organism: Clostridium sp. 7_2_43FAA
3 reactions and 6 genes.

1. Alanyl Aminopeptidase (Cys-Gly), EC 3.4.11.1, 3.4.11.2, 3.4.11.23
   L-cysteinylglycine + H2O -> L-cysteine + Glycine  (cytosol)
   Genes: 457396.3.peg.1324 or 457396.3.peg.1596 or 457396.3.peg.2140 or 457396.3.peg.2822 or 457396.3.peg.3119

2. Gamma-Glutamylcysteine Synthetase, EC 6.3.2.2
   ATP + L-cysteine + L-glutamate(1-) -> ADP + gamma-L-Glutamyl-L-cysteine + H+ + phosphate  (cytosol)
   Genes: 457396.3.peg.2566

3. Glutathione Synthetase, EC 6.3.2.3
   ATP + gamma-L-Glutamyl-L-cysteine + Glycine -> ADP + Reduced glutathione + H+ + phosphate  (cytosol)
   Genes: 457396.3.peg.2566